One subsystem of 355276.3 (emmamglass/PATHGENN), a genome-scale metabolic model of Leptospira borgpetersenii serovar Hardjo-bovis str. L550: 6 reactions and 11 genes.
The model file names no subsystems; reactions are grouped by the subsystem or pathway that their identifiers have in BiGG, VMH, KEGG or MetaCyc, so a group may be only a fragment of its pathway.
The model names genes by KEGG entries, such as hmo:HM1_1592. These are probably homologs, not this organism's own genes.

1. Udp-N-Acetylmuramoyl-L-Alanyl-D-Glutamyl-L-Lysine:Alanyl-D-Alanine Ligase (Adp-Forming), EC 6.3.2.10
   UDP-N-acetylmuramoyl-L-alanyl-D-glutamyl-L-lysine + ATP + Ala-Ala ⇌ UDP-N-acetylmuramoyl-L-alanyl-D-glutamyl-L-lysyl-D-alanyl-D-alanine + ADP + Phosphate + H+  (cytosol)
   Genes: hmo:HM1_1592 or dsf:UWK_01734 or thu:AC731_011185 or lbj:LBJ_0963 or net:Neut_0908

2. Undecaprenyl-diphosphate phosphohydrolase, EC 3.6.1.27
   Bactoprenyl diphosphate + H2O → Undecaprenylphosphate + Phosphate + 2 H+  (cytosol)
   Genes: ceb:B0D95_03505 or psed:DM292_00360 or lbj:LBJ_1664

3. Udpmurac(Oyl-L-Ala-D-Gamma-Glu-L-Lys-D-Ala-D-Ala):Undecaprenyl-Phosphate Phospho-N-Acetylmuramoyl-Pentapeptide-Transferase, EC 2.7.8.13
   UDPMurAc(oyl-L-Ala-D-gamma-Glu-L-Lys-D-Ala-D-Ala) + Undecaprenylphosphate ⇌ MurAc(oyl-L-Ala-D-gamma-Glu-L-Lys-D-Ala-D-Ala)-diphospho- undecaprenol + UMP  (cytosol)
   Genes: lbj:LBJ_0478

4. Udp-N-Acetylmuramoyl-L-Alanyl-Gamma-D-Glutamyl-Meso-2,6-Diaminopimeloyl-D-Alanyl-D-Alanine:Undecaprenyl-Phosphate Phospho-N-Acetylmuramoyl-Pentapeptide-Transferase, EC 2.7.8.13
   Undecaprenylphosphate + UDP-N-acetylmuramoyl-L-alanyl-D-glutamyl-6-carboxy-L-lysyl-D-alanyl- D-alanine ⇌ Undecaprenyl-diphospho-N-acetylmuramoyl-L-alanyl-D-glutamyl-meso-2-6-diaminopimeloyl-D-alanyl-D-alanine + UMP  (cytosol)
   Genes: lbj:LBJ_0478

5. Udp-N-Acetyl-D-Glucosamine:Undecaprenyl-Diphospho-N-Acetylmuramoyl-L-Alanyl-Gamma-D-Glutamyl-Meso-2,6-Diaminopimeloyl-D-Alanyl-D-Alanine 4-Beta-N-Acetylglucosaminlytransferase, EC 2.4.1.227
   Undecaprenyl-diphospho-N-acetylmuramoyl-L-alanyl-D-glutamyl-meso-2-6-diaminopimeloyl-D-alanyl-D-alanine + UDP-N-acetylglucosamine ⇌ Undecaprenyl-diphospho-N-acetylmuramoyl--N-acetylglucosamine-L-ala-D-glu-meso-2-6-diaminopimeloyl-D-ala-D-ala + UDP  (cytosol)
   Genes: lxy:O159_16300 or lbj:LBJ_0476

6. Udp-N-Acetyl-D-Glucosamine:N-Acetyl-Alpha-D-Muramyl(Oyl-L-Ala-Gamma-D-Glu-L-Lys-D-Ala-D-Ala)-Diphosphoundecaprenol 4-Beta-N-Acetylglucosaminlytransferase, EC 2.4.1.227
   UDP-N-acetylglucosamine + MurAc(oyl-L-Ala-D-gamma-Glu-L-Lys-D-Ala-D-Ala)-diphospho- undecaprenol ⇌ Undecaprenyl-diphospho-N-acetylmuramoyl-(N-acetylglucosamine)-L-alanyl-gamma-D-glutamyl-L-lysyl-D-alanyl-D-alanine + UDP  (cytosol)
   Genes: lxy:O159_16300 or lbj:LBJ_0476

Subsystem: Peptidoglycan biosynthesis